AGORA2 Neisseria sicca 4320: Vitamin B12 metabolism
Organism: Neisseria sicca 4320
11 reactions and 3 genes.
Reactions are grouped by the subsystem they have in other AGORA2 strains.

1. Cobinamide adenyltransferase, EC 2.5.1.17
   ATP + Cobinamide + proton <-> Adenosyl cobinamide + triphosphate(5-)  (cytoplasm)
   Genes: NSCA4_RS0106865

2. Adenosyl cobinamide kinase, EC 2.7.1.156
   Adenosyl cobinamide + ATP -> Adenosyl cobinamide phosphate + ADP + proton  (cytoplasm)

3. Adenosyl cobinamide phosphate guanyltransferase, EC 2.7.1.156
   Adenosyl cobinamide phosphate + GTP + proton -> Adenosine-GDP-cobinamide + Diphosphate  (cytoplasm)

4. Adenosylcobalamin 5-phosphate synthase, EC 3.1.3.73
   Adenosine-GDP-cobinamide + N1-(alpha-D-ribosyl)-5,6-dimethylbenzimidazole -> Adenosylcobalamin + GMP + proton  (cytoplasm)

5. Oxygen Independent coproporphyrinogen-III oxidase, EC 1.3.99.22
   2 S-Adenosyl-L-methionine + Coproporphyrinogen III -> 2 Carbon dioxide + 2 5-Deoxyadenosine + 2 L-methionine + Protoporphyrinogen IX  (cytoplasm)
   Genes: NSCA4_RS0104295

6. cob(I)yrinic acid a,c-diamide adenosyltransferase, EC 2.5.1.17
   ATP + Cob(I)yrinate a,c diamide + proton -> Adenosyl cobyrinate diamide + triphosphate(5-)  (cytoplasm)
   Genes: NSCA4_RS0106865

7. alpha-ribazole 5-phosphate phosphatase, EC 3.1.3.-
   N1-(5-Phospho-alpha-D-ribosyl)-5,6-dimethylbenzimidazole + Water -> hydrogenphosphate + N1-(alpha-D-ribosyl)-5,6-dimethylbenzimidazole  (cytoplasm)

8. S adenosyl L methionine uroporphyrinogen III C methyltransferase
   S-Adenosyl-L-methionine + Uroporphyrinogen III <-> S-Adenosyl-L-homocysteine + proton + Precorrin 1  (cytoplasm)
   Genes: NSCA4_RS0109385

9. S adenosyl L methionine precorrin 1 C methyltransferase
   S-Adenosyl-L-methionine + Precorrin 1 <-> S-Adenosyl-L-homocysteine + dihydrosirohydrochlorin  (cytoplasm)
   Genes: NSCA4_RS0109385

10. sirohydrochlorin dehydrogenase (NAD), EC 1.3.1.76, 2.1.1.107
   dihydrosirohydrochlorin + Nicotinamide adenine dinucleotide -> proton + Nicotinamide adenine dinucleotide - reduced + sirohydrochlorin  (cytoplasm)

11. sirohydrochlorin ferrochelatase, EC 2.1.1.107, 1.3.1.76, 4.99.1.4
   Fe2+ + sirohydrochlorin -> 3 proton + Siroheme  (cytoplasm)
   Genes: NSCA4_RS0109385